ModelinRefCondition (bgoli/cbmpy-dev): Glutamate metabolism
Organism: an organism or community that the file does not name
6 reactions.
The model file names no subsystems; reactions are grouped by the subsystem or pathway that their identifiers have in BiGG, VMH, KEGG or MetaCyc, so a group may be only a fragment of its pathway.

1. Glutamate Decarboxylase (GLUDC), EC 4.1.1.15
   H+ + L-Glutamate → CO2 + 4-Aminobutanoate  (cytosol)

2. glutamate dehydrogenase (NADP) (GLUDy), EC 1.4.1.13, 1.4.1.3, 1.4.1.4
   H2O + NADP+ + L-Glutamate ⇌ H+ + NADPH + 2-Oxoglutarate + Ammonium  (cytosol)

3. glutamate synthase (NADH2) (GLUSx), EC 1.4.1.14
   H+ + NADH + 2-Oxoglutarate + L-Glutamine → NAD+ + 2 L-Glutamate  (cytosol)

4. glutamine synthetase (GLNS), EC 6.3.1.2
   ATP + L-Glutamate + Ammonium → ADP + H+ + Phosphate + L-Glutamine  (cytosol)

5. glutaminase (GLUN), EC 1.4.1.13, 1.4.7.1, 3.5.1.2
   H2O + L-Glutamine → L-Glutamate + Ammonium  (cytosol)

6. glutamyl-tRNA(Gln) amidotransferase (GLNTRAT), EC 6.3.5.7
   ATP + H2O + L-Glutamine + L-Glutamyl-tRNA(Gln) → ADP + H+ + Phosphate + L-Glutamate + L-Glutaminyl-tRNA(Gln)  (cytosol)